One subsystem of AGORA2 Streptococcus agalactiae BSU178, a genome-scale metabolic model of Streptococcus agalactiae BSU178, version 2.01: 6 reactions and 7 genes.

- 3-Ethylmalate + CoA + H+ <-> Butanoyl-CoA + glyoxylate + H2O in the cytosol. 3-Ethylmalate glyoxylate-lyase (CoA-butanoylating), encoded by WP_000586353.1.
- glyoxylate + H2O + NAD+ -> 2 H+ + NADH + oxalate(2-) in the cytosol. Glyoxylate Oxidase, encoded by WP_000323650.1. MetaNetX MNXR100304.
- glyoxylate + H+ + NADH -> glycolate + NAD+ in the cytosol. Glycolate dehydrogenase (NAD) (EC 1.1.1.26), encoded by (SAG0104_RS121570 and SAG0104_RS121570) or SAG0104_RS121570. MetaNetX MNXR2759.
- glyoxylate + H+ + NADPH -> glycolate + NADP+ in the cytosol. Glycolate Dehydrogenase (NADP) (EC 1.1.1.79), encoded by SAG0104_RS121570 and SAG0104_RS121570. Rhea 10995; KEGG R00465; MetaNetX MNXR100332.
- CO2 + glycolaldehyde -> H+ + 3-hydroxypyruvate in the cytosol. Glycoaldehyde:CO2 ligase (EC 4.1.1.40), encoded by QOR44_RS02390 [WP_000660666.1] or SAG0104_RS121480. MetaNetX MNXR3013.
- 3-hydroxypyruvate <-> 2-Hydroxy-3-oxopropanoate in the cytosol. hydroxypyruvate isomerase (EC 5.3.1.22), encoded by WP_000686152.1 or lacA [WP_000152527.1]. MetaNetX MNXR3014.

Genes: WP_000586353.1, QOR44_RS02390, SAG0104_RS121480, WP_000323650.1, SAG0104_RS121570, WP_000686152.1, lacA

Subsystem: Glyoxylate and dicarboxylate metabolism